R_gnavus (DriesClose/Validation-PaRMMoSaHN): L-arginine degradation IX (arginine:pyruvate transaminase pathway)
Organism: an organism or community that the file does not name
3 reactions and 4 genes.

1. 4-Guanidinobutanoate amidinohydrolase (rxn01462_c0), EC 3.5.3.7
   H2O + 4-Guanidinobutanoate -> Urea + GABA  (cytosol)
   Genes: BPNJPA_14580

2. L-arginine:pyruvate aminotransferase (rxn11731_c0), EC 2.6.1.84
   Pyruvate + L-Arginine <-> L-Alanine + 2-Oxo-5-guanidinopentanoate  (cytosol)
   Genes: BPNJPA_14310

3. 2-oxo-5-Guanidinopentanoate carboxy-lyase (rxn02274_c0), EC 4.1.1.75
   H+ + 2-Oxo-5-guanidinopentanoate -> CO2 + 4-Guanidinobutanal  (cytosol)
   Genes: BPNJPA_04755 or BPNJPA_09125

Genes: BPNJPA_14580, BPNJPA_04755, BPNJPA_09125, BPNJPA_14310